Gut microbiome atlas model msp_0055: Porphyrin and chlorophyll metabolism
Organism: Firmicutes bacterium CAG:65 / [Clostridium] sp. 2789STDY5608883 (metagenomic species pangenome msp_0055)
40 reactions.
The model file names no subsystems; reactions are grouped by the subsystem or pathway that their identifiers have in BiGG, VMH, KEGG or MetaCyc, so a group may be only a fragment of its pathway.

reaction | equation | compartment | EC | gene rule | PMID
rxn00029: 5-Aminolevulinate hydro-lyase(adding 5-aminolevulinate and | 2 5-Aminolevulinate => 2 H2O + H+ + Porphobilinogen | cytosol | 4.2.1.24 | - | -
rxn00060: Porphobilinogen ammonia-lyase (polymerizing) | H2O + 4 Porphobilinogen => 4 NH3 + Hydroxymethylbilane | cytosol | 2.5.1.61, 4.3.1.8 | - | -
rxn02264: Hydroxymethylbilane hydro-lyase(cyclizing) | Hydroxymethylbilane <=> H2O + UroporphyrinogenIII | cytosol | 4.2.1.75 | - | -
rxn02288: Uroporphyrinogen-III carboxy-lyase | 4 H+ + UroporphyrinogenIII <=> 4 CO2 + CoproporphyrinogenIII | cytosol | 4.1.1.37 | - | -
rxn04704: coproporphyrinogen-III:S-adenosyl-L-methionine | 2 S-Adenosyl-L-methionine + CoproporphyrinogenIII <=> 2 CO2 + 2 L-Methionine + ProtoporphyrinogenIX + 2 5'-Deoxyadenosine | cytosol | 1.3.99.22 | - | -
rxn01629: (S)-4-Amino-5-oxopentanoate 4,5-aminomutase | 5-Aminolevulinate <=> L-Glutamate1-semialdehyde | cytosol | 5.4.3.8 | - | -
rxn06591: L-glutamate-semialdehyde: NADP+ | NADPH + H+ + L-Glutamyl-tRNA-Glu <=> NADP + L-Glutamate1-semialdehyde + tRNA-Glu | cytosol | 1.2.1.70 | - | -
rxn06937: L-Glutamate:tRNA(Glu) ligase (AMP-forming) | ATP + L-Glutamate + H+ + tRNA-Glu => PPi + AMP + L-Glutamyl-tRNA-Glu | cytosol | 6.1.1.17, 6.1.1.24 | - | -
rxn02056: S-Adenosyl-L-methionine:uroporphyrin-III C-methyltransferase | 2 H+ + Siroheme => Sirohydrochlorin + Fe2+ | cytosol | 4.99.1.4 | - | -
rxn02774: S-Adenosyl-L-methionine:uroporphyrin-III C-methyltransferase | NADH + H+ + Sirohydrochlorin => NAD + Precorrin 2 | cytosol | 1.3.1.76, 2.1.1.107 | - | -
rxn00056: Fe(II):oxygen oxidoreductase | O2 + 4 H+ + 4 Fe2+ => 2 H2O + 4 fe3 | cytosol | 1.16.3.1 | - | -
rxn00224: Protoporphyrin ferro-lyase | Protoporphyrin + Fe2+ => Heme + 2 H+ | cytosol | 4.99.1.1 | - | -
rxn02897: Nicotinate-nucleotide:dimethylbenzimidazole | Nicotinate ribonucleotide + Dimethylbenzimidazole <=> H+ + Niacin + alpha-Ribazole 5'-phosphate | cytosol | 2.4.2.21 | - | -
rxn03150: alpha-ribazole 5-phosphate phosphatase | H2O + alpha-Ribazole 5'-phosphate => Phosphate + H+ + alpha-Ribazole | cytosol | 3.1.3.73 | - | -
rxn03538: Adenosylcobalamin 5'-phosphate synthase | alpha-Ribazole + Adenosylcobinamide-GDP <=> GMP + Calomide | cytosol | 2.7.8.26 | - | -
rxn08194: cob(I)alamin adenosyltransferase | ATP + Cbl <=> Calomide + Triphosphate | cytosol | 2.5.1.17 | - | -
rxn03535: ATP:cob(I)yrinic acid-a,c-diamide Cobeta-adenosyltransferase | Triphosphate + Adenosyl cobyrinate diamide => ATP + Cob(I)yrinate diamide | cytosol | 2.5.1.17 | - | -
rxn05029: ATP:cobinamide Cobeta-adenosyltransferase | Triphosphate + Adenosyl cobinamide => ATP + Cobinamide | cytosol | 2.5.1.17 | - | -
rxn03384: Uroporphyrinogen I carboxy-lyase | 4 H+ + UroporphyrinogenI <=> 4 CO2 + CoproporphyrinogenI | cytosol | 4.1.1.37 | - | -
rxn03492: precorrin-6Y:NADP+ oxidoreductase | NADP + Precorrin 6B <=> NADPH + H+ + Precorrin 6A | cytosol | 1.3.1.54 | - | -
rxn03540: adenosylcobyric acid synthase (glutamine-hydrolysing) | 4 H2O + 4 ATP + 4 L-Glutamine + Adenosyl cobyrinate diamide <=> 4 ADP + 4 Phosphate + 4 L-Glutamate + 4 H+ + Adenosylcobyric acid | cytosol | 6.3.5.10 | - | -
rxn06887 | 2 H2O + 2 ATP + 2 L-Glutamine + Hydrogenobyrinate <=> 2 ADP + 2 Phosphate + 2 L-Glutamate + 2 H+ + Hydrogenobyrinate diamide | cytosol | 6.3.5.9 | - | -
rxn06979 | 2 H2O + 2 ATP + 2 L-Glutamine + Cobyrinate <=> 2 ADP + 2 Phosphate + 2 L-Glutamate + 2 H+ + Cob(II)yrinate diamide | cytosol | 6.3.1.- | - | -
rxn04384: adenosylcobyric acid:(R)-1-aminopropan-2-yl phosphate ligase | ATP + (R)-1-Aminopropan-2-yl phosphate + Adenosylcobyric acid <=> ADP + Phosphate + 2 H+ + Adenosyl cobinamide phosphate | cytosol | 6.3.1.10 | - | -
rxn03536: Adenosyl cobinamide kinase | ADP + H+ + Adenosyl cobinamide phosphate => ATP + Adenosyl cobinamide | cytosol | 2.7.1.156 | - | -
rxn05054: adenosylcobyric acid:(R)-1-aminopropan-2-ol ligase (ADP-forming) | ADP + Phosphate + H+ + Adenosyl cobinamide => ATP + 1-Aminopropan-2-ol + Adenosylcobyric acid | cytosol | 6.3.1.10 | - | -
rxn03537: Adenosyl cobinamide phosphate guanyltransferase | GTP + H+ + Adenosyl cobinamide phosphate <=> PPi + Adenosylcobinamide-GDP | cytosol | 2.7.7.62 | - | -
rxn04413 | GDP + H+ + Adenosyl cobinamide phosphate => GTP + Adenosyl cobinamide | cytosol | 2.7.1.156 | - | -
rxn04045: sirohydrochlorin cobalt-lyase | Cobalt-precorrin 2 => 2 H+ + Co2+ + Sirohydrochlorin | cytosol | 4.99.1.3 | - | -
rxn04050: precorrin-6A reductase | NADPH + H+ + Cobalt-precorrin 6 <=> NADP + Cobalt-precorrin 6B | cytosol | 1.3.1.54 | - | -
rxn04052: precorrin-8X methylmutase | Cobalt-precorrin 8 <=> Cobyrinate | cytosol | 5.4.1.2 | - | -
rxn04385: L-threonine-O-3-phosphate carboxy-lyase | H+ + L-Threonine phosphate => CO2 + (R)-1-Aminopropan-2-yl phosphate | cytosol | 4.1.1.81 | - | -
rxn03491: S-Adenosyl-L-methionine:1-precorrin-6Y C5,15-methyltransferase | 2 S-Adenosyl-L-methionine + Precorrin 6B <=> CO2 + 2 S-Adenosyl-homocysteine + 2 H+ + Precorrin 8 | cytosol | 2.1.1.132 | - | -
rxn03513: S-Adenosyl-L-methionine:precorrin-3B C17-methyltransferase | S-Adenosyl-L-methionine + Precorrin 3B <=> S-Adenosyl-homocysteine + 2 H+ + Precorrin 4 | cytosol | 2.1.1.131 | - | -
rxn03514: S-adenosyl-L-methionine:precorrin-4 C11 methyltransferase | S-Adenosyl-L-methionine + Precorrin 4 <=> S-Adenosyl-homocysteine + H+ + Precorrin 5 | cytosol | 2.1.1.133 | - | -
rxn04047: precorrin-3B C17-methyltransferase | S-Adenosyl-L-methionine + Cobalt-precorrin 3 <=> S-Adenosyl-homocysteine + H+ + Cobalt-precorrin 4 | cytosol | 2.1.1.131 | - | -
rxn04048: cobalt-precorrin-4 methyltransferase | S-Adenosyl-L-methionine + Cobalt-precorrin 4 <=> S-Adenosyl-homocysteine + Cobalt-precorrin 5 | cytosol | 2.1.1.133 | - | -
rxn07587 | S-Adenosyl-homocysteine + H+ + Cobalt-precorrin 6 => S-Adenosyl-L-methionine + Cobalt-precorrin 5B | cytosol | 2.1.1.195 | - | -
rxn07586 | H+ + Acetaldehyde + Cobalt-precorrin 5B => H2O + Cobalt-precorrin 5 | cytosol | 3.7.1.12 | - | -
rxn03512: Precorrin 8X 11,12-methylmutase | H+ + Precorrin 8 <=> Hydrogenobyrinate | cytosol | 5.4.1.2 | - | -